2702.152 (emmamglass/Gardnerella_Pangenome): D-Glutamine and D-glutamate metabolism
Organism: Gardnerella vaginalis
3 reactions and 4 genes.
The model file names no subsystems; reactions are grouped by the subsystem or pathway that their identifiers have in BiGG, VMH, KEGG or MetaCyc, so a group may be only a fragment of its pathway.
Gene identifiers with a prefix, such as gvg:HMPREF0421_20475, appear to be sequence matches in KEGG and can belong to other species.

- UDP-MurNAc + ATP + L-Alanine -> ADP + Phosphate + H+ + UDP-N-acetylmuramoyl-L-alanine in the cytosol. UDP-N-acetylmuramate:L-alanine ligase (ADP-forming) (EC 6.3.2.8), encoded by gvg:HMPREF0421_20475.
- UDP-N-acetylmuramoyl-L-alanine + D-Glutamate + ATP -> UDP-N-acetylmuramoyl-L-alanyl-D-glutamate + ADP + Phosphate + H+ in the cytosol. UDP-N-acetylmuramoyl-L-alanine:D-glutamate ligase(ADP-forming) (EC 6.3.2.9), encoded by teh:GKE56_06805 or gvg:HMPREF0421_20472.
- L-Glutamate <-> D-Glutamate in the cytosol. Glutamate Racemase (EC 5.1.1.3), encoded by gvg:HMPREF0421_20490.